One subsystem of GCA_002925905.1 (dienerlab/2026_strain_course), a genome-scale metabolic model of an organism or community that the file does not name: 6 reactions and 5 genes.

- Acetyl-CoA + carboxybiotin -> Malonyl-CoA + BIOT in the cytosol. Acetyl-CoA carbon-dioxide ligase (EC 2.1.3.15), encoded by PRDB01000001_1_1166 and PRDB01000009_1_53.
- ATP + BIOT -> PPi + Biotinyl-5-AMP in the cytosol. Biotin:CoA ligase (AMP-forming) (EC 6.3.4.15), encoded by PRDB01000001_1_461.
- Biotinyl-5-AMP + Apo-[carboxylase] -> H+ + AMP + Holo-[carboxylase] in the cytosol. Biotinyl-5'-AMP:apo-[carboxylase] ligase (AMP-forming) (EC 6.3.4.15), encoded by PRDB01000001_1_461.
- ATP + H2CO3 + Holo-[carboxylase] -> Phosphate + H+ + ADP + Carboxybiotin-carboxyl-carrier protein in the cytosol. biotin-carboxyl-carrier-protein:carbon-dioxide ligase (ADP-forming) (EC 6.3.4.14), encoded by PRDB01000004_1_304 or PRDB01000007_1_177.
- Acetyl-CoA + Carboxybiotin-carboxyl-carrier protein -> Malonyl-CoA + Holo-[carboxylase] in the cytosol. Acetyl-CoA:carbon-dioxide ligase (ADP-forming) (EC 2.1.3.15), encoded by PRDB01000001_1_1166 and PRDB01000009_1_53.
- ATP + BIOT + Apo-[acetyl-CoA carboxylase] -> PPi + H+ + AMP + Holo-[acetyl-CoA carboxylase] in the cytosol. Biotin:apo-[acetyl-CoA:carbondioxide ligase (ADP-forming)] ligase (AMP-forming) (EC 6.3.4.15), encoded by PRDB01000001_1_461.

Subsystem: biotin-carboxyl carrier protein assembly